Cardiolipin Biosynthesis CL(i-14:0/20:0/i-21:0/i-21:0) (PW334981)

Organism: Mus musculus
Category: Metabolic
Propagated by homology from PW248083

Description:
Cardiolipin (CL) is an important component of the inner mitochondrial membrane where it constitutes about 20% of the total lipid composition. It is essential for the optimal function of numerous enzymes that are involved in mitochondrial energy metabolism (Wikipedia). Cardiolipin biosynthesis occurs mainly in the mitochondria, but there also exists an alternative synthesis route for CDP-diacylglycerol that takes place in the endoplasmic reticulum. This second route may supplement this pathway. All membrane-localized enzymes are coloured dark green in the image. First, dihydroxyacetone phosphate (or glycerone phosphate) from glycolysis is used by the cytosolic enzyme glycerol-3-phosphate dehydrogenase [NAD(+)] to synthesize sn-glycerol 3-phosphate. Second, the mitochondrial outer membrane enzyme glycerol-3-phosphate acyltransferase esterifies an acyl-group to the sn-1 position of sn-glycerol 3-phosphate to form 1-acyl-sn-glycerol 3-phosphate (lysophosphatidic acid or LPA). Third, the enzyme 1-acyl-sn-glycerol-3-phosphate acyltransferase converts LPA into phosphatidic acid (PA or 1,2-diacyl-sn-glycerol 3-phosphate) by esterifying an acyl-group to the sn-2 position of the glycerol backbone. PA is then transferred to the inner mitochondrial membrane to continue cardiolipin synthesis. Fourth, magnesium-dependent phosphatidate cytidylyltransferase catalyzes the conversion of PA into CDP-diacylglycerol. Fifth, CDP-diacylglycerol--glycerol-3-phosphate 3-phosphatidyltransferase synthesizes phosphatidylglycerophosphate (PGP). Sixth, phosphatidylglycerophosphatase and protein-tyrosine phosphatase dephosphorylates PGP to form phosphatidylglycerol (PG). Last, cardiolipin synthase catalyzes the synthesis of cardiolipin by transferring a phosphatidyl group from a second CDP-diacylglycerol to PG. It requires a divalent metal cation cofactor.

Reactions among these elements:
1. Dihydroxyacetone phosphate + NADH => Glycerol 3-phosphate + NAD; enzyme: Glycerol-3-phosphate dehydrogenase [NAD(+)], cytoplasmic (Gpd1)
2. Isotetradecanoyl-CoA + Glycerol 3-phosphate => Coenzyme A + LysoPA(i-14:0/0:0); enzyme: Glycerol-3-phosphate acyltransferase

Proteins:
Glycerol-3-phosphate dehydrogenase [NAD(+)], cytoplasmic (Gpd1, P13707); Glycerol-3-phosphate dehydrogenase [NAD(+)], cytoplasmic (Gpd1, Q5DTS5); 1-Acyl-sn-glycerol-3-phosphate acyltransferase epsilon (Agpat5, Q9D1E8); 1-acyl-sn-glycerol-3-phosphate acyltransferase epsilon (Agpat5, Q8CGN6); Phosphatidate cytidylyltransferase 2 (Cds2, Q99L43); Phosphatidate cytidylyltransferase 2 (Cds2, Q6NSU1); CDP-diacylglycerol--glycerol-3-phosphate 3-phosphatidyltransferase, mitochondrial (Pgs1, Q8BHF7); CDP-diacylglycerol--glycerol-3-phosphate 3-phosphatidyltransferase, mitochondrial (Pgs1, Q8R4R7); Phosphatidylglycerophosphatase and protein-tyrosine phosphatase 1 (Ptpmt1, Q66GT5); Phosphatidylglycerophosphatase and protein-tyrosine phosphatase 1 (Ptpmt1, Q9D622); Glycerol-3-phosphate acyltransferase; Cardiolipin synthase

Genes in the diagram:
Gpam, Crls1

Metabolites:
CDP-DG(i-21:0/i-21:0); Coenzyme A; Cytidine monophosphate; Cytidine triphosphate; Dihydroxyacetone phosphate; Eicosanoyl-CoA; Glycerol 3-phosphate; Hydrogen Ion; Isotetradecanoyl-CoA; LysoPA(i-14:0/0:0); NAD; NADH; PG(16:0/16:0); Phosphate; Pyrophosphate; Water